# Microbial metabolism in diverse environments - Alcanivorax sp. NBRC 101098 (part 2 of 2)
KEGG pathway aln01120
Organism: Alcanivorax sp. NBRC 101098 (Prokaryotes > Bacteria > other Gammaproteobacteria > Alcanivorax)
Projected from a reference pathway through KEGG orthologs, so not all of it need apply to this organism.

## Further reactions
* Uroporphyrinogen III <=> Precorrin 2. 2 S-Adenosyl-L-methionine + Uroporphyrinogen III <=> 2 S-Adenosyl-L-homocysteine + Precorrin 2 (R03194, EC 2.1.1.107). Catalysed by uroporphyrin-III C-methyltransferase / precorrin-2 dehydrogenase / sirohydrochlorin ferrochelatase: AS19_13670; uroporphyrin-III C-methyltransferase: AS19_23840.
* Precorrin 2 <=> Sirohydrochlorin. Precorrin 2 + NAD+ <=> Sirohydrochlorin + NADH + H+ (R03947, EC 1.3.1.76). Catalysed by uroporphyrin-III C-methyltransferase / precorrin-2 dehydrogenase / sirohydrochlorin ferrochelatase: AS19_13670.
* Isocitrate <=> Glyoxylate. Isocitrate <=> Succinate + Glyoxylate (R00479, EC 4.1.3.1). Catalysed by isocitrate/methylisocitrate lyase: AS19_28100.
* Isocitrate <=> 2-Oxoglutarate. Isocitrate + NAD+ <=> 2-Oxoglutarate + CO2 + NADH + H+ (R00709, EC 1.1.1.41). Catalysed by isocitrate dehydrogenase (NAD+): AS19_03060.
* 3-Phospho-D-glycerate <=> 3-Phosphonooxypyruvate. 3-Phospho-D-glycerate + NAD+ <=> 3-Phosphonooxypyruvate + NADH + H+ (R01513, EC 1.1.1.95). Catalysed by D-3-phosphoglycerate dehydrogenase / 2-oxoglutarate reductase: AS19_00710.
* D-Fructose 6-phosphate <=> D-Fructose 1,6-bisphosphate. Diphosphate + D-Fructose 6-phosphate <=> Orthophosphate + D-Fructose 1,6-bisphosphate (R00764, EC 2.7.1.90). Catalysed by ATP-dependent phosphofructokinase / diphosphate-dependent phosphofructokinase: AS19_20540.
* D-Ribose 5-phosphate <=> 5-Phospho-alpha-D-ribose 1-diphosphate. ATP + D-Ribose 5-phosphate <=> AMP + 5-Phospho-alpha-D-ribose 1-diphosphate (R01049, EC 2.7.6.1). Catalysed by ribose-phosphate pyrophosphokinase: AS19_05320.
* N6-Hydroxy-L-lysine <=> N6-Acetyl-N6-hydroxy-L-lysine. Acetyl-CoA + N6-Hydroxy-L-lysine <=> CoA + N6-Acetyl-N6-hydroxy-L-lysine (R03168, EC 2.3.1.102). Catalysed by acetyl CoA:N6-hydroxylysine acetyl transferase: AS19_21380.
* Glutaconyl-1-CoA <=> Crotonoyl-CoA. Glutaconyl-1-CoA <=> Crotonoyl-CoA + CO2 (R03028, EC 1.3.8.6, 7.2.4.5). Catalysed by carboxybiotin decarboxylase: AS19_08960.
* D-Lysine <=> 6-Amino-2-oxohexanoate. D-Lysine + 2-Oxo acid <=> 6-Amino-2-oxohexanoate + D-Amino acid (R02851, EC 2.6.1.21). Catalysed by D-alanine transaminase: AS19_20240.
* L-Serine <=> O-Acetyl-L-serine. L-Serine + Acetyl-CoA <=> O-Acetyl-L-serine + CoA (R00586, EC 2.3.1.30). Catalysed by serine O-acetyltransferase: AS19_05280.
* Hydrogen sulfide + O-Acetyl-L-serine <=> Acetate + L-Cysteine. O-Acetyl-L-serine + Hydrogen sulfide <=> L-Cysteine + Acetate (R00897, EC 2.5.1.47). Catalysed by cysteine synthase: AS19_10880.
* L-Serine <=> 5,10-Methylenetetrahydromethanopterin. L-Serine + 5,6,7,8-Tetrahydromethanopterin <=> 5,10-Methylenetetrahydromethanopterin + Glycine + H2O (R09099, EC 2.1.2.1). Catalysed by glycine hydroxymethyltransferase: AS19_22300.
* 2-Phospho-D-glycerate <=> 3-Phospho-D-glycerate (R01518, EC 5.4.2.11). Catalysed by 2,3-bisphosphoglycerate-dependent phosphoglycerate mutase: AS19_18240.
* alpha-D-Glucose 6-phosphate <=> beta-D-Fructose 6-phosphate (R02740, EC 5.3.1.9). Catalysed by glucose-6-phosphate isomerase: AS19_09980.
* 4-Hydroxybenzoate <=> Phenol. 4-Hydroxybenzoate <=> Phenol + CO2 (R01238, EC 4.1.1.61). Catalysed by flavin prenyltransferase: AS19_20370.
* 4-Hydroxybenzoate <=> 4-Hydroxybenzoyl-CoA. 4-Hydroxybenzoyl-CoA + H2O <=> 4-Hydroxybenzoate + CoA (R01301, EC 3.1.2.23). Catalysed by 4-hydroxybenzoyl-CoA thioesterase: AS19_07790.
* S-(Hydroxymethyl)glutathione <=> S-Formylglutathione. S-(Hydroxymethyl)glutathione + NAD+ <=> S-Formylglutathione + NADH + H+ (R06983, EC 1.1.1.284). Catalysed by S-(hydroxymethyl)glutathione dehydrogenase / alcohol dehydrogenase: AS19_01200.
* S-Formylglutathione <=> Formate. S-Formylglutathione + H2O <=> Formate + Glutathione (R00527, EC 3.1.2.12). Catalysed by S-formylglutathione hydrolase: AS19_01190.
* L-Aspartate 4-semialdehyde <=> (2S,4S)-4-Hydroxy-2,3,4,5-tetrahydrodipicolinate. L-Aspartate 4-semialdehyde + Pyruvate <=> (2S,4S)-4-Hydroxy-2,3,4,5-tetrahydrodipicolinate + H2O (R10147, EC 4.3.3.7). Catalysed by 4-hydroxy-tetrahydrodipicolinate synthase: AS19_08230.
* Ectoine <=> 5-Hydroxyectoine. Ectoine + 2-Oxoglutarate + Oxygen <=> 5-Hydroxyectoine + Succinate + CO2 (R08050, EC 1.14.11.55). Catalysed by ectoine hydroxylase: AS19_00240.
* (2S,3S)-2-Acetamido-3-hydroxy-4-aminobutyrate <=> 4-Amino-L-allothreonine. (2S,3S)-2-Acetamido-3-hydroxy-4-aminobutyrate + H2O <=> 4-Amino-L-allothreonine + Acetate (R13639, EC 3.5.1.125). Catalysed by N2-acetyl-L-2,4-diaminobutanoate deacetylase: AS19_01850.
* 3-Hydroxypimeloyl-CoA <=> 3-Oxopimeloyl-CoA. 3-Hydroxypimeloyl-CoA + NAD+ <=> 3-Oxopimeloyl-CoA + NADH + H+ (R05305, EC 1.1.1.35). Catalysed by 3-hydroxyacyl-CoA dehydrogenase / enoyl-CoA hydratase / 3-hydroxybutyryl-CoA epimerase: AS19_16180; 3-hydroxyacyl-CoA dehydrogenase / enoyl-CoA hydratase / 3-hydroxybutyryl-CoA epimerase / enoyl-CoA isomerase: AS19_17070.
* 3-Oxopimeloyl-CoA <=> Glutaryl-CoA. 3-Oxopimeloyl-CoA + CoA <=> Glutaryl-CoA + Acetyl-CoA (R05586, EC 2.3.1.16). Catalysed by acetyl-CoA acyltransferase: AS19_02620, AS19_17080, AS19_25120.
* Urea <=> HCO3- + Ammonia. Urea + 2 H2O <=> HCO3- + 2 Ammonia (R13420, EC 3.5.1.5). Catalysed by urease subunit alpha: AS19_27880; urease subunit beta: AS19_27890; urease subunit gamma: AS19_27900.
* Ammonia <=> L-Glutamine. ATP + L-Glutamate + Ammonia <=> ADP + Orthophosphate + L-Glutamine (R00253, EC 6.3.1.2). Catalysed by glutamine synthetase: AS19_23180.
* Acrylic acid <=> Acrylamide. Acrylic acid + Ammonia <=> Acrylamide + H2O (R05551, EC 3.5.1.4). Catalysed by amidase: AS19_01240, AS19_20450, AS19_25310.
* 3'-Phosphoadenylyl sulfate <=> Adenylyl sulfate. 3'-Phosphoadenylyl sulfate + H2O <=> Adenylyl sulfate + Orthophosphate (R00508, EC 3.1.3.7). Catalysed by 3'(2'), 5'-bisphosphate nucleotidase: AS19_02890.
* O-Succinyl-L-homoserine + Hydrogen sulfide <=> L-Homocysteine + Succinate (R01288, EC 2.5.1.-). Catalysed by O-succinylhomoserine sulfhydrylase: AS19_15020.
* Hydrogen sulfide <=> Polysulfide. n Hydrogen sulfide + n Quinone <=> Polysulfide + n Hydroquinone (R10152, EC 1.8.5.4). Catalysed by sulfide:quinone oxidoreductase: AS19_20050.
* Thiosulfate <=> Sulfite. Thiosulfate + Cyanide ion <=> Sulfite + Thiocyanate (R01931, EC 2.8.1.1). Catalysed by thiosulfate/3-mercaptopyruvate sulfurtransferase: AS19_22670; thiosulfate sulfurtransferase: AS19_19840.
* D-Glucose 1-phosphate <=> UDP-glucose. UTP + D-Glucose 1-phosphate <=> Diphosphate + UDP-glucose (R00289, EC 2.7.7.9). Catalysed by UTP--glucose-1-phosphate uridylyltransferase: AS19_09960.
* UDP-glucose <=> UDP-glucuronate. UDP-glucose + H2O + 2 NAD+ <=> UDP-glucuronate + 2 NADH + 2 H+ (R00286, EC 1.1.1.22). Catalysed by UDPglucose 6-dehydrogenase: AS19_09940, AS19_09970.
* O-Phospho-L-serine <=> L-Serine. O-Phospho-L-serine + H2O <=> L-Serine + Orthophosphate (R00582, EC 3.1.3.3). Catalysed by phosphoserine phosphatase: AS19_25030; phosphoserine / homoserine phosphotransferase: AS19_14840.
* Ethanol <=> Acetaldehyde. Ethanol + NADP+ <=> Acetaldehyde + NADPH + H+ (R00746, EC 1.1.1.2). Catalysed by alcohol dehydrogenase (NADP+): AS19_24740.
* Ethanol <=> Acetaldehyde. Ethanol + NAD+ <=> Acetaldehyde + NADH + H+ (R00754, EC 1.1.1.1). Catalysed by S-(hydroxymethyl)glutathione dehydrogenase / alcohol dehydrogenase: AS19_01200.
* D-Fructose 1-phosphate <=> Glycerone phosphate. D-Fructose 1-phosphate <=> Glycerone phosphate + D-Glyceraldehyde (R02568, EC 4.1.2.13). Catalysed by fructose-bisphosphate aldolase, class II: AS19_26720.
* D-Glucose 1-phosphate <=> alpha-D-Glucose 6-phosphate (R00959, EC 5.4.2.2). Catalysed by phosphomannomutase / phosphoglucomutase: AS19_02180, AS19_09990.
* Benzoyl phosphate <=> Benzoate. Benzoyl phosphate + H2O <=> Benzoate + Orthophosphate (R01421, EC 3.6.1.7). Catalysed by acylphosphatase: AS19_15940.
* Cholesterol <=> Cholest-4-en-3-one. Cholesterol + Oxygen <=> Cholest-4-en-3-one + Hydrogen peroxide (R01459, EC 1.1.3.6). Catalysed by cholesterol oxidase: AS19_13310.
* Pyridoxamine <=> Pyridoxal. Pyridoxamine + H2O + Oxygen <=> Pyridoxal + Ammonia + Hydrogen peroxide (R01710, EC 1.4.3.5). Catalysed by pyridoxamine 5'-phosphate oxidase: AS19_03120.
* Pyridoxine <=> Pyridoxal. Pyridoxine + Oxygen <=> Pyridoxal + Hydrogen peroxide (R01711, EC 1.4.3.5). Catalysed by pyridoxamine 5'-phosphate oxidase: AS19_03120.
* L-Homoserine <=> O-Phospho-L-homoserine. ATP + L-Homoserine <=> ADP + O-Phospho-L-homoserine (R01771, EC 2.7.1.39). Catalysed by phosphoserine / homoserine phosphotransferase: AS19_14840; homoserine kinase type II: AS19_00430.
* O-Phospho-L-homoserine <=> L-Threonine. O-Phospho-L-homoserine + H2O <=> L-Threonine + Orthophosphate (R01466, EC 4.2.3.1). Catalysed by threonine synthase: AS19_08540.
* L-Homoserine <=> L-Aspartate 4-semialdehyde. L-Homoserine + NAD+ <=> L-Aspartate 4-semialdehyde + NADH + H+ (R01773, EC 1.1.1.3). Catalysed by homoserine dehydrogenase: AS19_08530.
* L-Homoserine <=> L-Aspartate 4-semialdehyde. L-Homoserine + NADP+ <=> L-Aspartate 4-semialdehyde + NADPH + H+ (R01775, EC 1.1.1.3). Catalysed by homoserine dehydrogenase: AS19_08530.
* L-Homoserine <=> O-Succinyl-L-homoserine. Succinyl-CoA + L-Homoserine <=> CoA + O-Succinyl-L-homoserine (R01777, EC 2.3.1.46). Catalysed by homoserine O-acetyltransferase/O-succinyltransferase: AS19_26260.
* 6-Hydroxyhexanoic acid <=> Adipate semialdehyde. 6-Hydroxyhexanoic acid + NADP+ <=> Adipate semialdehyde + NADPH + H+ (R05231, EC 1.1.1.2). Catalysed by alcohol dehydrogenase (NADP+): AS19_24740.
* N-Succinyl-LL-2,6-diaminoheptanedioate <=> LL-2,6-Diaminoheptanedioate. N-Succinyl-LL-2,6-diaminoheptanedioate + H2O <=> Succinate + LL-2,6-Diaminoheptanedioate (R02734, EC 3.5.1.18). Catalysed by succinyl-diaminopimelate desuccinylase: AS19_12060.
* LL-2,6-Diaminoheptanedioate <=> meso-2,6-Diaminoheptanedioate (R02735, EC 5.1.1.7). Catalysed by diaminopimelate epimerase: AS19_23960.
* meso-2,6-Diaminoheptanedioate <=> L-Lysine. meso-2,6-Diaminoheptanedioate <=> L-Lysine + CO2 (R00451, EC 4.1.1.20). Catalysed by diaminopimelate decarboxylase: AS19_23920.
* Geranoyl-CoA <=> 3-(4-Methylpent-3-en-1-yl)pent-2-enedioyl-CoA. ATP + Geranoyl-CoA + HCO3- <=> ADP + Orthophosphate + 3-(4-Methylpent-3-en-1-yl)pent-2-enedioyl-CoA (R03494, EC 6.4.1.5). Catalysed by geranyl-CoA carboxylase alpha subunit: AS19_10490; geranyl-CoA carboxylase beta subunit: AS19_10520.
* 3-(4-Methylpent-3-en-1-yl)pent-2-enedioyl-CoA <=> 3-Hydroxy-3-(4-methylpent-3-en-1-yl)glutaryl-CoA. 3-Hydroxy-3-(4-methylpent-3-en-1-yl)glutaryl-CoA <=> 3-(4-Methylpent-3-en-1-yl)pent-2-enedioyl-CoA + H2O (R03493, EC 4.2.1.57). Catalysed by isohexenylglutaconyl-CoA hydratase: AS19_10500.
* 3-Hydroxy-3-(4-methylpent-3-en-1-yl)glutaryl-CoA <=> 7-Methyl-3-oxo-6-octenoyl-CoA. 3-Hydroxy-3-(4-methylpent-3-en-1-yl)glutaryl-CoA <=> 7-Methyl-3-oxo-6-octenoyl-CoA + Acetate (R08090, EC 4.1.3.4). Catalysed by hydroxymethylglutaryl-CoA lyase: AS19_27230.
* 7-Methyl-3-oxo-6-octenoyl-CoA <=> 5-Methylhex-4-enoyl-CoA + Acetyl-CoA. 7-Methyl-3-oxo-6-octenoyl-CoA + CoA <=> 5-Methylhex-4-enoyl-CoA + Acetyl-CoA (R08091, EC 2.3.1.16). Catalysed by acetyl-CoA acyltransferase: AS19_02620, AS19_17080, AS19_25120.
* (2E)-5-Methylhexa-2,4-dienoyl-CoA <=> 3-Hydroxy-5-methylhex-4-enoyl-CoA. (2E)-5-Methylhexa-2,4-dienoyl-CoA + H2O <=> 3-Hydroxy-5-methylhex-4-enoyl-CoA (R08093, EC 4.2.1.17). Catalysed by 3-hydroxyacyl-CoA dehydrogenase / enoyl-CoA hydratase / 3-hydroxybutyryl-CoA epimerase: AS19_16180; 3-hydroxyacyl-CoA dehydrogenase / enoyl-CoA hydratase / 3-hydroxybutyryl-CoA epimerase / enoyl-CoA isomerase: AS19_17070.
* 3-Hydroxy-5-methylhex-4-enoyl-CoA <=> 5-Methyl-3-oxo-4-hexenoyl-CoA. 3-Hydroxy-5-methylhex-4-enoyl-CoA + NAD+ <=> 5-Methyl-3-oxo-4-hexenoyl-CoA + NADH + H+ (R08094, EC 1.1.1.35). Catalysed by 3-hydroxyacyl-CoA dehydrogenase / enoyl-CoA hydratase / 3-hydroxybutyryl-CoA epimerase: AS19_16180; 3-hydroxyacyl-CoA dehydrogenase / enoyl-CoA hydratase / 3-hydroxybutyryl-CoA epimerase / enoyl-CoA isomerase: AS19_17070.
* 5-Methyl-3-oxo-4-hexenoyl-CoA <=> 3-Methylcrotonyl-CoA. 5-Methyl-3-oxo-4-hexenoyl-CoA + CoA <=> 3-Methylcrotonyl-CoA + Acetyl-CoA (R08095, EC 2.3.1.16). Catalysed by acetyl-CoA acyltransferase: AS19_02620, AS19_17080, AS19_25120.
* O-Phospho-L-serine <=> 3-Phosphonooxypyruvate. O-Phospho-L-serine + 2-Oxoglutarate <=> 3-Phosphonooxypyruvate + L-Glutamate (R04173, EC 2.6.1.52). Catalysed by phosphoserine aminotransferase: AS19_18050.
* 2,3,4,5-Tetrahydrodipicolinate <=> (2S,4S)-4-Hydroxy-2,3,4,5-tetrahydrodipicolinate. 2,3,4,5-Tetrahydrodipicolinate + NAD+ + H2O <=> (2S,4S)-4-Hydroxy-2,3,4,5-tetrahydrodipicolinate + NADH + H+ (R04198, EC 1.17.1.8). Catalysed by 4-hydroxy-tetrahydrodipicolinate reductase: AS19_03270.
* 2,3,4,5-Tetrahydrodipicolinate <=> (2S,4S)-4-Hydroxy-2,3,4,5-tetrahydrodipicolinate. 2,3,4,5-Tetrahydrodipicolinate + NADP+ + H2O <=> (2S,4S)-4-Hydroxy-2,3,4,5-tetrahydrodipicolinate + NADPH + H+ (R04199, EC 1.17.1.8). Catalysed by 4-hydroxy-tetrahydrodipicolinate reductase: AS19_03270.
* Protoanemonin <=> cis-Acetylacrylate. Protoanemonin + H2O <=> cis-Acetylacrylate (R05510, EC 3.1.1.45). Catalysed by carboxymethylenebutenolidase: AS19_16730.
* 2,3,4,5-Tetrahydrodipicolinate <=> N-Succinyl-2-L-amino-6-oxoheptanedioate. Succinyl-CoA + 2,3,4,5-Tetrahydrodipicolinate + H2O <=> CoA + N-Succinyl-2-L-amino-6-oxoheptanedioate (R04365, EC 2.3.1.117). Catalysed by 2,3,4,5-tetrahydropyridine-2,6-dicarboxylate N-succinyltransferase: AS19_12070.
* N-Succinyl-LL-2,6-diaminoheptanedioate <=> N-Succinyl-2-L-amino-6-oxoheptanedioate. N-Succinyl-LL-2,6-diaminoheptanedioate + 2-Oxoglutarate <=> N-Succinyl-2-L-amino-6-oxoheptanedioate + L-Glutamate (R04475, EC 2.6.1.17). Catalysed by acetylornithine/N-succinyldiaminopimelate aminotransferase: AS19_07400; N-succinyldiaminopimelate aminotransferase: AS19_12090.
* cis-4-Carboxymethylenebut-2-en-4-olide <=> 2-Maleylacetate. cis-4-Carboxymethylenebut-2-en-4-olide + H2O <=> 2-Maleylacetate (R03893, EC 3.1.1.45). Catalysed by carboxymethylenebutenolidase: AS19_16730.
* 1,2-Dichloroethane <=> 2-Chloroethanol. 1,2-Dichloroethane + H2O <=> 2-Chloroethanol + Hydrochloric acid (R05284, EC 3.8.1.5). Catalysed by haloalkane dehalogenase: AS19_24750.
* Chloroacetaldehyde <=> Chloroacetic acid. Chloroacetaldehyde + NAD+ + H2O <=> Chloroacetic acid + NADH + H+ (R05286, EC 1.2.1.3). Catalysed by aldehyde dehydrogenase (NAD+): AS19_10240, AS19_27660.
* Chloroacetic acid <=> Glycolate. Chloroacetic acid + H2O <=> Glycolate + Hydrochloric acid (R05287, EC 3.8.1.2). Catalysed by 2-haloacid dehalogenase: AS19_15890.
* trans-1,3-Dichloropropene <=> trans-3-Chloro-2-propene-1-ol. trans-1,3-Dichloropropene + H2O <=> trans-3-Chloro-2-propene-1-ol + Hydrochloric acid (R05367, EC 3.8.1.5). Catalysed by haloalkane dehalogenase: AS19_24750.
* trans-3-Chloro-2-propene-1-ol <=> trans-3-Chloroallyl aldehyde. trans-3-Chloro-2-propene-1-ol + NAD+ <=> trans-3-Chloroallyl aldehyde + NADH + H+ (R05233, EC 1.1.1.1). Catalysed by S-(hydroxymethyl)glutathione dehydrogenase / alcohol dehydrogenase: AS19_01200.
* trans-3-Chloroallyl aldehyde <=> trans-3-Chloroacrylic acid. trans-3-Chloroallyl aldehyde + H2O <=> trans-3-Chloroacrylic acid + 2 H+ (R05237, EC 1.2.1.3). Catalysed by aldehyde dehydrogenase (NAD+): AS19_10240, AS19_27660.
* cis-1,3-Dichloropropene <=> cis-3-Chloro-2-propene-1-ol. cis-1,3-Dichloropropene + H2O <=> cis-3-Chloro-2-propene-1-ol + Hydrochloric acid (R05368, EC 3.8.1.5). Catalysed by haloalkane dehalogenase: AS19_24750.
* cis-3-Chloro-2-propene-1-ol <=> cis-3-Chloroallyl aldehyde. cis-3-Chloro-2-propene-1-ol + NAD+ <=> cis-3-Chloroallyl aldehyde + NADH + H+ (R05234, EC 1.1.1.1). Catalysed by S-(hydroxymethyl)glutathione dehydrogenase / alcohol dehydrogenase: AS19_01200.
* cis-3-Chloroallyl aldehyde <=> cis-3-Chloroacrylic acid. cis-3-Chloroallyl aldehyde + H2O <=> cis-3-Chloroacrylic acid + 2 H+ (R05238, EC 1.2.1.3). Catalysed by aldehyde dehydrogenase (NAD+): AS19_10240, AS19_27660.
* 1,3,4,6-Tetrachloro-1,4-cyclohexadiene <=> 2,4,5-Trichloro-2,5-cyclohexadiene-1-ol. 1,3,4,6-Tetrachloro-1,4-cyclohexadiene + H2O <=> 2,4,5-Trichloro-2,5-cyclohexadiene-1-ol + Hydrochloric acid (R05369, EC 3.8.1.5). Catalysed by haloalkane dehalogenase: AS19_24750.
* 2,4,5-Trichloro-2,5-cyclohexadiene-1-ol <=> 2,5-Dichloro-2,5-cyclohexadiene-1,4-diol. 2,4,5-Trichloro-2,5-cyclohexadiene-1-ol + H2O <=> 2,5-Dichloro-2,5-cyclohexadiene-1,4-diol + Hydrochloric acid (R05370, EC 3.8.1.5). Catalysed by haloalkane dehalogenase: AS19_24750.
* Benzoylacetyl-CoA <=> Benzoyl-CoA. Benzoylacetyl-CoA + CoA <=> Benzoyl-CoA + Acetyl-CoA (R05506, EC 2.3.1.16). Catalysed by acetyl-CoA acyltransferase: AS19_02620, AS19_17080, AS19_25120.
* Phenylpropanoate <=> cis-3-(Carboxy-ethyl)-3,5-cyclo-hexadiene-1,2-diol. Phenylpropanoate + Oxygen + NADH + H+ <=> cis-3-(Carboxy-ethyl)-3,5-cyclo-hexadiene-1,2-diol + NAD+ (R06782, EC 1.14.12.19). Catalysed by 3-phenylpropionate/trans-cinnamate dioxygenase ferredoxin reductase component: AS19_02100.
* cis-2-Chloro-4-carboxymethylenebut-2-en-1,4-olide <=> 2-Chloromaleylacetate. cis-2-Chloro-4-carboxymethylenebut-2-en-1,4-olide + H2O <=> 2-Chloromaleylacetate (R05511, EC 3.1.1.45). Catalysed by carboxymethylenebutenolidase: AS19_16730.
* trans-4-Carboxymethylenebut-2-en-4-olide <=> 2-Maleylacetate. trans-4-Carboxymethylenebut-2-en-4-olide + H2O <=> 2-Maleylacetate (R06838, EC 3.1.1.45). Catalysed by carboxymethylenebutenolidase: AS19_16730.
* Urea-1-carboxylate <=> CO2. Urea-1-carboxylate + H2O <=> 2 CO2 + 2 Ammonia (R00005, EC 3.5.1.54). Catalysed by allophanate hydrolase: AS19_25540.
* 2,5-Dichloro-carboxymethylenebut-2-en-4-olide <=> 2,5-Dichloro-4-oxohex-2-enedioate. 2,5-Dichloro-carboxymethylenebut-2-en-4-olide + H2O <=> 2,5-Dichloro-4-oxohex-2-enedioate (R06835, EC 3.1.1.45). Catalysed by carboxymethylenebutenolidase: AS19_16730.
* 1-Hydroxymethylnaphthalene <=> 1-Naphthaldehyde. 1-Hydroxymethylnaphthalene + NAD+ <=> 1-Naphthaldehyde + NADH + H+ (R06917, EC 1.1.1.1). Catalysed by S-(hydroxymethyl)glutathione dehydrogenase / alcohol dehydrogenase: AS19_01200.
* (2-Naphthyl)methanol <=> 2-Naphthaldehyde. (2-Naphthyl)methanol + NAD+ <=> 2-Naphthaldehyde + NADH + H+ (R06927, EC 1.1.1.1). Catalysed by S-(hydroxymethyl)glutathione dehydrogenase / alcohol dehydrogenase: AS19_01200.
* 2-Phenylacetamide <=> Phenylacetic acid. 2-Phenylacetamide + H2O <=> Phenylacetic acid + Ammonia (R02540, EC 3.5.1.4). Catalysed by amidase: AS19_01240, AS19_20450, AS19_25310.
* beta-1,2,3,4,5,6-Hexachlorocyclohexane <=> beta-2,3,4,5,6-Pentachlorocyclohexanol. beta-1,2,3,4,5,6-Hexachlorocyclohexane + H2O <=> beta-2,3,4,5,6-Pentachlorocyclohexanol + Hydrochloric acid (R07669, EC 3.8.1.5). Catalysed by haloalkane dehalogenase: AS19_24750.
* beta-2,3,4,5,6-Pentachlorocyclohexanol <=> beta-2,3,5,6-Tetrachloro-1,4-cyclohexanediol. beta-2,3,4,5,6-Pentachlorocyclohexanol + H2O <=> beta-2,3,5,6-Tetrachloro-1,4-cyclohexanediol + Hydrochloric acid (R07670, EC 3.8.1.5). Catalysed by haloalkane dehalogenase: AS19_24750.
* Thiobenzamide <=> Thiobenzamide S-oxide. Thiobenzamide + Oxygen + NADPH + H+ <=> Thiobenzamide S-oxide + NADP+ + H2O (R07836, EC 1.14.13.-). Catalysed by monooxygenase: AS19_02920.
* Thiobenzamide S-oxide <=> Thiobenzamide S,S-dioxide. Thiobenzamide S-oxide + NADPH + H+ + Oxygen <=> Thiobenzamide S,S-dioxide + NADP+ + H2O (R07837, EC 1.14.13.-). Catalysed by monooxygenase: AS19_02920.
* Benzamide <=> Benzoate. Benzamide + H2O <=> Benzoate + Ammonia (R05590, EC 3.5.1.4). Catalysed by amidase: AS19_01240, AS19_20450, AS19_25310.
* Links (R)-(+)-Citronellal and Citronellate. (R)-(+)-Citronellal + NAD+ + H2O <=> Citronellate + NADH + H+ (R08087, EC 1.2.1.-). Catalysed by citronellol/citronellal dehydrogenase: AS19_10530.
* Citronellate <=> Citronellyl-CoA. Citronellate + CoA + ATP <=> Citronellyl-CoA + AMP + Diphosphate (R08088, EC 6.2.1.-). Catalysed by citronellyl-CoA synthetase: AS19_10480.
* Citronellyl-CoA <=> Geranoyl-CoA. Citronellyl-CoA + Acceptor <=> Geranoyl-CoA + Reduced acceptor (R08089, EC 1.3.99.-). Catalysed by citronellyl-CoA dehydrogenase: AS19_10510.
* Links (S)-(-)-Citronellal and Citronellate. (S)-(-)-Citronellal + NAD+ + H2O <=> Citronellate + NADH + H+ (R08096, EC 1.2.1.-). Catalysed by citronellol/citronellal dehydrogenase: AS19_10530.
* 5-Fluoromuconolactone <=> 2-Maleylacetate. 5-Fluoromuconolactone + H2O <=> 2-Maleylacetate + Hydrofluoric acid (R08120, EC 3.1.1.45). Catalysed by carboxymethylenebutenolidase: AS19_16730.
* 4-Fluoromuconolactone <=> 2-Maleylacetate. 4-Fluoromuconolactone + H2O <=> 2-Maleylacetate + Hydrofluoric acid (R08121, EC 3.1.1.45). Catalysed by carboxymethylenebutenolidase: AS19_16730.
* 2,3,5-Trichlorodienelactone <=> 2,3,5-Trichloromaleylacetate. 2,3,5-Trichlorodienelactone + H2O <=> 2,3,5-Trichloromaleylacetate (R09136, EC 3.1.1.45). Catalysed by carboxymethylenebutenolidase: AS19_16730.
* 3-Chloro-2-methyldienelactone <=> 3-Chloro-2-methylmaleylacetate. 3-Chloro-2-methyldienelactone + H2O <=> 3-Chloro-2-methylmaleylacetate (R09220, EC 3.1.1.45). Catalysed by carboxymethylenebutenolidase: AS19_16730.
* 2-Chloro-5-methyl-cis-dienelactone <=> 2-Chloro-5-methylmaleylacetate. 2-Chloro-5-methyl-cis-dienelactone + H2O <=> 2-Chloro-5-methylmaleylacetate (R09222, EC 3.1.1.45). Catalysed by carboxymethylenebutenolidase: AS19_16730.
* Links beta-Citronellol and (R)-(+)-Citronellal. beta-Citronellol + NAD+ <=> (R)-(+)-Citronellal + NADH + H+ (R10125, EC 1.1.1.-). Catalysed by citronellol/citronellal dehydrogenase: AS19_10530.
* Links (-)-Citronellol and (S)-(-)-Citronellal. (-)-Citronellol + NAD+ <=> (S)-(-)-Citronellal + NADH + H+ (R10126, EC 1.1.1.-). Catalysed by citronellol/citronellal dehydrogenase: AS19_10530.
* 3,24-Dioxocholest-4-en-26-oyl-CoA <=> 3-Oxochol-4-en-24-oyl-CoA. 3,24-Dioxocholest-4-en-26-oyl-CoA + CoA <=> 3-Oxochol-4-en-24-oyl-CoA + Propanoyl-CoA (R13467, EC 2.3.1.16). Catalysed by acetyl-CoA acyltransferase: AS19_02620, AS19_17080, AS19_25120.
* 3,22-Dioxochol-4-en-24-oyl-CoA <=> 3-Oxopregnene-20-carboxyl-CoA. 3,22-Dioxochol-4-en-24-oyl-CoA + CoA <=> 3-Oxopregnene-20-carboxyl-CoA + Acetyl-CoA (R13471, EC 2.3.1.16). Catalysed by acetyl-CoA acyltransferase: AS19_02620, AS19_17080, AS19_25120.
* 3-[(3aS,4S,5R,7aS)-5-Hydroxy-7a-methyl-1-oxooctahydro-1H-inden-4-yl]-3-oxopropanoyl-CoA <=> (3aS,4S,5R,7aS)-5-Hydroxy-7a-methyl-1-oxooctahydro-1H-indene-4-carboxyl-CoA + Acetyl-CoA. 3-[(3aS,4S,5R,7aS)-5-Hydroxy-7a-methyl-1-oxooctahydro-1H-inden-4-yl]-3-oxopropanoyl-CoA + CoA <=> (3aS,4S,5R,7aS)-5-Hydroxy-7a-methyl-1-oxooctahydro-1H-indene-4-carboxyl-CoA + Acetyl-CoA (R13479, EC 2.3.1.16). Catalysed by acetyl-CoA acyltransferase: AS19_02620, AS19_17080, AS19_25120.
* 9-Carboxy-6-methyl-3,7-dioxononanoyl-CoA <=> 7-Carboxy-4-methyl-5-oxoheptanoyl-CoA. 9-Carboxy-6-methyl-3,7-dioxononanoyl-CoA + CoA <=> 7-Carboxy-4-methyl-5-oxoheptanoyl-CoA + Acetyl-CoA (R13483, EC 2.3.1.16). Catalysed by acetyl-CoA acyltransferase: AS19_02620, AS19_17080, AS19_25120.
* Guanidine <=> Carboxyguanidine. ATP + Guanidine + HCO3- <=> ADP + Orthophosphate + Carboxyguanidine (R13626, EC 6.3.4.26). Catalysed by urea/guanidine carboxylase: AS19_19540.
* Carboxyguanidine <=> Urea-1-carboxylate. Carboxyguanidine + H2O <=> Urea-1-carboxylate + Ammonia (R13628, EC 3.5.1.140). Catalysed by carboxyguanidine deiminase: AS19_19520; carboxyguanidine deiminase: AS19_19530.

## Other genes on the map
* AS19_15810: CaiB/BaiF CoA-transferase family protein [K01796; EC 5.1.99.4]
* AS19_02070: 2Fe-2S ferredoxin [K04755]

## Modules complete in this genome
* Ectoine biosynthesis, aspartate => ectoine (M00033)
* Pentose phosphate pathway, non-oxidative phase, fructose-6P => ribose-5P (M00007)
* Assimilatory sulfate reduction, sulfate => H2S (M00176)
* Dissimilatory nitrate reduction, nitrate => ammonia (M00530)
* CAM (Crassulacean acid metabolism), dark (M00168)
* Methylcitrate cycle (M00982)

## Related pathways
* Glycolysis / Gluconeogenesis; Citrate cycle (TCA cycle); Pentose phosphate pathway; Fructose and mannose metabolism; Ascorbate and aldarate metabolism; Purine metabolism; Glycine, serine and threonine metabolism; Lysine biosynthesis; Lysine degradation; Tyrosine metabolism; Phenylalanine metabolism; Chlorocyclohexane and chlorobenzene degradation; Benzoate degradation; Fluorobenzoate degradation; Inositol phosphate metabolism; Pyruvate metabolism; Toluene degradation; Chloroalkane and chloroalkene degradation; Naphthalene degradation; Aminobenzoate degradation; Glyoxylate and dicarboxylate metabolism; Styrene degradation; Methane metabolism; Carbon fixation by Calvin cycle; Other carbon fixation pathways; Vitamin B6 metabolism; Nicotinate and nicotinamide metabolism; Atrazine degradation; Limonene degradation; Pinene, camphor and geraniol degradation; Nitrogen metabolism; Sulfur metabolism; Caprolactam degradation
